AGORA2 Bacillus cereus VDM006: Tyrosine metabolism
Organism: Bacillus cereus VDM006
11 reactions and 26 genes.

- 3,4-Dihydroxymandelaldehyde + H+ + NADH <=> 3,4-Dihydroxyphenylethyleneglycol + NAD+ in the cytosol. 3, 4-Dihydroxyphenylethyleneglycol:NAD+ Oxidoreductase (EC 1.1.1.1), encoded by KOW_RS22000 or KOW_RS22900.
- 3-Hydroxyphenylacetate + H+ + NADH + O2 => (3,4-dihydroxyphenyl)acetate + H2O + NAD+ in the cytosol. 3-Hydroxyphenylacetate,NADH:oxygen oxidoreductase (3-hydroxylating) (EC 1.14.13.3), encoded by KOW_RS09935.
- 5-Carboxymethyl-2-hydroxymuconate semialdehyde + H2O + NAD+ => 5-Carboxymethyl-2-hydroxymuconate + 2 H+ + NADH in the cytosol. 4 carboxy 2 hydroxymuconate 6 semialdehyde dehydrogenase (EC 1.1.1.312), encoded by KOW_RS09965.
- NAD+ + Prephenate => 3-(4-hydroxyphenyl)pyruvate + CO2 + NADH in the cytosol. prephenate dehydrogenase (EC 1.3.1.12), encoded by 1085379.3.3202_15.peg.
- 3-(4-hydroxyphenyl)pyruvate + O2 => CO2 + homogentisate in the cytosol. 4-Hydroxyphenylpyruvate:Oxygen Oxidoreductase (EC 1.13.11.27), encoded by (KOW_RS25430 or WP_016117024.1) or (KOW_RS25430 or WP_016117024.1).
- homogentisate + O2 => 4-maleylacetoacetate + H+ in the cytosol. Homogentisate:Oxygen 1, 2-Oxidoreductase (Decyclizing) (EC 1.13.11.5), encoded by WP_044880896.1 or KOW_RS25440.
- 2 3-(4-hydroxyphenyl)pyruvate + O2 => 2 4-hydroxyphenylacetate + 2 CO2 in the cytosol. 4-Hydroxyphenylpyruvate:oxygen oxidoreductase (decarboxylating), encoded by WP_016114839.1.
- 4-hydroxyphenylacetate + H+ + NADH + O2 => (3,4-dihydroxyphenyl)acetate + H2O + NAD+ in the cytosol. 4-hydroxyphenylacetate,nadh[c]:oxygen oxidoreductase (3-hydroxylating) (EC 1.14.13.3), encoded by KOW_RS09935.
- 2-Oxoglutarate + L-tyrosine <=> 3-(4-hydroxyphenyl)pyruvate + L-glutamate in the cytosol. Tyrosine Transaminase (EC 2.6.1.1, 2.6.1.5, 2.6.1.57, 2.6.1.9), encoded by 1085379.3.1934_17_20.peg or 1085379.3.1934_17_20.peg or 1085379.3.1964_16_21.peg or 1085379.3.1964_16_21.peg or 1085379.3.2911_21.peg or 1085379.3.2920_21.peg or 1085379.3.2955_21.peg or 1085379.3.3203_17_20.peg or 1085379.3.3203_17_20.peg or 1085379.3.3317_21.peg or 1085379.3.3618_21.peg or 1085379.3.3888_21.peg or 1085379.3.5449_21.peg.
- NADP+ + Prephenate => 3-(4-hydroxyphenyl)pyruvate + CO2 + NADPH in the cytosol. PrephenateNADP+ oxidoreductase(decarboxylating) (EC 1.3.1.13), encoded by KOW_RS13130 or WP_044880814.1.
- ATP + H+ + Protein tyrosine <=> Protein Tyrosine Phosphate + ADP in the cytosol. ATP:[protein]-L-tyrosine O-phosphotransferase (receptor-type), encoded by WP_016116819.1 or WP_033671144.1 or WP_033671871.1 or WP_016114328.1.

Genes: KOW_RS22000, KOW_RS22900, KOW_RS25430, WP_016117024.1, WP_016114839.1, KOW_RS09935, KOW_RS09965, WP_044880896.1, KOW_RS25440, 1085379.3.3202_15.peg, KOW_RS13130, WP_044880814.1, WP_016116819.1, WP_033671144.1, WP_033671871.1, WP_016114328.1, 1085379.3.1934_17_20.peg, 1085379.3.1964_16_21.peg, 1085379.3.2911_21.peg, 1085379.3.2920_21.peg, 1085379.3.2955_21.peg, 1085379.3.3203_17_20.peg, 1085379.3.3317_21.peg, 1085379.3.3618_21.peg, 1085379.3.3888_21.peg, 1085379.3.5449_21.peg